One subsystem of Listeria_monocytogenes_SLCC_2540 (opencobra/cobratoolbox), a genome-scale metabolic model of Listeria monocytogenes: 10 reactions and 15 genes.

reaction | equation | compartment | EC | gene rule | PMID
Alanine dehydrogenase (EC 1.4.1.1) | L-alanine + Water + Nicotinamide adenine dinucleotide ⇌ proton + Nicotinamide adenine dinucleotide - reduced + Ammonium + pyruvate | cytosol | - | 879089.6.peg.1660 | -
Alanine Racemase | L-alanine ⇌ D-alanine | cytosol | 5.1.1.1 | 879089.6.peg.885 | -
D-alanine--D-alanine ligase (EC 6.3.2.4) | 2 D-alanine + ATP → ADP + D-Alanyl-D-alanine + proton + hydrogenphosphate | cytosol | - | 879089.6.peg.853 | -
D-Amino acid dehydrogenase | D-alanine + Flavin adenine dinucleotide oxidized + Water → Flavin adenine dinucleotide reduced + Ammonium + pyruvate | cytosol | 1.4.99.1 | 879089.6.peg.1991 | -
Argininosuccinate Lyase | N(omega)-(L-Arginino)succinate ⇌ L-argininium(1+) + Fumarate | cytosol | 4.3.2.1 | 879089.6.peg.1854 or 879089.6.peg.2185 | -
argininosuccinate synthase, reversible | L-aspartate(1-) + ATP + L-citrulline ⇌ AMP + N(omega)-(L-Arginino)succinate + proton + Diphosphate | cytosol | - | 879089.6.peg.2184 | -
Asparagine Synthase (Glutamine-Hydrolysing) | L-aspartate(1-) + ATP + L-glutamine + Water → AMP + L-asparagine + L-glutamate(1-) + proton + Diphosphate | cytosol | 6.3.5.4 | 879089.6.peg.1746 | -
L-Asparagine Amidohydrolase / Cyanoamino Acid Metabolism / Nitrogen Metabolism Ec:3.5.1.1 Ec:3.5.1.38 | L-asparagine + Water → L-aspartate(1-) + Ammonium | cytosol | - | 879089.6.peg.2021 | -
L-aspartase | L-aspartate(1-) → Fumarate + Ammonium | cytosol | 4.3.1.1 | 879089.6.peg.1220 or 879089.6.peg.1516 or 879089.6.peg.2409 | -
Aspartate Transaminase | 2-Oxoglutarate + L-aspartate(1-) ⇌ L-glutamate(1-) + Oxaloacetate | cytosol | 2.6.1.1 | 879089.6.peg.1978 or 879089.6.peg.2350 or 879089.6.peg.2405 | -

Genes: 879089.6.peg.853, 879089.6.peg.1660, 879089.6.peg.885, 879089.6.peg.1854, 879089.6.peg.2185, 879089.6.peg.2184, 879089.6.peg.1746, 879089.6.peg.1220, 879089.6.peg.1516, 879089.6.peg.2409, 879089.6.peg.1978, 879089.6.peg.2350, 879089.6.peg.2405, 879089.6.peg.1991, 879089.6.peg.2021

Subsystem: Alanine and aspartate metabolism